Glycerolipid metabolism in an organism or community that the file does not name
Subsystem of NbombycisCQ1 (maureencarey/paradigm), a genome-scale metabolic model of an organism or community that the file does not name. It holds 64 reactions and 5 genes.
The model file names no subsystems; reactions are grouped by the subsystem or pathway that their identifiers have in BiGG, VMH, KEGG or MetaCyc, so a group may be only a fragment of its pathway.

1. Alcohol dehydrogenase  glycerol  NADP (ALCD19y), EC 1.1.1.2, 1.1.1.72, 1.1.1.21, 1.1.1.372
   D-Glyceraldehyde + H+ + Nicotinamide adenine dinucleotide phosphate - reduced -> Glycerol + Nicotinamide adenine dinucleotide phosphate  (cytosol)
   Genes: NBO_66g0029-t26_1-p1

2. Glycerol dehydrogenase  NADP dependent (GLYCDy), EC 1.1.1.156
   Glycerol + Nicotinamide adenine dinucleotide phosphate -> Dihydroxyacetone + H+ + Nicotinamide adenine dinucleotide phosphate - reduced  (cytosol)
   Genes: NBO_66g0029-t26_1-p1

3. Acyl-CoA: diacylglycerol acyltransferase (16:0) (ACOADAGAT18111Z18111Z160)
   1,2-Diacyl-sn-glycerol (1,2-di-(11Z)-octadecenoyl, 18:1(11Z)/18:1(11Z)) + Palmitoyl-CoA (n-C16:0CoA) -> Coenzyme A + Triacylglycerol (18:1(11Z)/18:1(11Z)/16:0)  (cytosol)
   Genes: NBO_3g0019-t26_1-p1

4. Delta5 desaturase (18:1(9Z)/18:3(5Z,9Z,12Z)) (DGTS) (DGTSD5DS1819Z1835Z9Z12Z)
   Diacylglyceryl-N,N,N-trimethylhomoserine (18:1(9Z)/18:2(9Z,12Z)) + 2 Nicotinamide adenine dinucleotide - reduced + O2 -> Diacylglyceryl-N,N,N-trimethylhomoserine (18:1(9Z)/18:3(5Z,9Z,12Z)) + 2 H2O + 2 Nicotinamide adenine dinucleotide  (cytosol)
   Genes: NBO_26g0010-t26_1-p1

5. Long-chain acyl-CoA synthetase (18:1(11Z)) (FACOAL18111Z)
   ATP + Coenzyme A + Octadecenoate (n-C18:1) -> AMP + (11Z)-octadecenoyl-coa + Diphosphate  (cytosol)
   Genes: NBO_62gi001-t26_1-p1

6. Acyl-CoA: diacylglycerol acyltransferase (18:1(11Z)) (ACOADAGAT16018111Z18111Z)
   1,2-Diacyl-sn-glycerol (1-hexadecanoyl,2-(11Z)-octadecenoyl, 16:0/18:1(11Z)) + (11Z)-octadecenoyl-coa -> Coenzyme A + Triacylglycerol (16:0/18:1(11Z)/18:1(11Z))  (cytosol)
   Genes: NBO_3g0019-t26_1-p1

7. Acyl-CoA: diacylglycerol acyltransferase (18:1(11Z)) (ACOADAGAT1801819Z18111Z)
   1,2-Diacyl-sn-glycerol (1-octadecanoyl,2-(9Z)-octadecenoyl, 18:0/18:1(9Z)) + (11Z)-octadecenoyl-coa -> Coenzyme A + Triacylglycerol (18:0/18:1(9Z)/18:1(11Z))  (cytosol)
   Genes: NBO_3g0019-t26_1-p1

8. Acyl-CoA: diacylglycerol acyltransferase (18:1(11Z)) (ACOADAGAT18111Z1819Z18111Z)
   1,2-Diacyl-sn-glycerol (1-(11Z)-octadecenoyl,2-(9Z)-octadecenoyl, 18:1(11Z)/18:1(9Z)) + (11Z)-octadecenoyl-coa -> Coenzyme A + Triacylglycerol (18:1(11Z)/18:1(9Z)/18:1(11Z))  (cytosol)
   Genes: NBO_3g0019-t26_1-p1

9. Acyl-CoA: diacylglycerol acyltransferase (18:1(11Z)) (ACOADAGAT1819Z1819Z18111Z)
   1,2-Diacyl-sn-glycerol (1,2-di-(9Z)-octadecenoyl, 18:1(9Z)/18:1(9Z)) + (11Z)-octadecenoyl-coa -> Coenzyme A + Triacylglycerol (18:1(9Z)/18:1(9Z)/18:1(11Z))  (cytosol)
   Genes: NBO_3g0019-t26_1-p1

10. Acyl-CoA: diacylglycerol acyltransferase (18:1(11Z)) (ACOADAGAT1601819Z18111Z)
   1,2-Diacyl-sn-glycerol (1-hexadecanoyl,2-(9Z)-octadecenoyl, 16:0/18:1(9Z)) + (11Z)-octadecenoyl-coa -> Coenzyme A + Triacylglycerol (16:0/18:1(9Z)/18:1(11Z))  (cytosol)
   Genes: NBO_3g0019-t26_1-p1

11. Glycerol-3-phosphate: acyl-coa acyltransferase (18:1(11Z)) (G3PAT181_1)
   Glycerol 3-phosphate + (11Z)-octadecenoyl-coa -> 1-octadec-11-enoyl-sn-glycerol 3-phosphate + Coenzyme A  (cytosol)
   Genes: NBO_3g0022-t26_1-p1

12. Acyl-CoA: diacylglycerol acyltransferase (18:1(11Z)) (ACOADAGAT18111Z18111Z18111Z)
   1,2-Diacyl-sn-glycerol (1,2-di-(11Z)-octadecenoyl, 18:1(11Z)/18:1(11Z)) + (11Z)-octadecenoyl-coa -> Coenzyme A + Triacylglycerol (18:1(11Z)/18:1(11Z)/18:1(11Z))  (cytosol)
   Genes: NBO_3g0019-t26_1-p1

13. Acyl-CoA: diacylglycerol acyltransferase (18:1(11Z)) (ACOADAGAT1819Z18111Z18111Z)
   1,2-Diacyl-sn-glycerol (1-(9Z)-octadecenoyl,2-(11Z)-octadecenoyl, 18:1(9Z)/18:1(11Z)) + (11Z)-octadecenoyl-coa -> Coenzyme A + Triacylglycerol (18:1(9Z)/18:1(11Z)/18:1(11Z))  (cytosol)
   Genes: NBO_3g0019-t26_1-p1

14. Acyl-CoA: diacylglycerol acyltransferase (18:3(5Z,9Z,12Z)) (ACOADAGAT16018111Z1835Z9Z12Z)
   1,2-Diacyl-sn-glycerol (1-hexadecanoyl,2-(11Z)-octadecenoyl, 16:0/18:1(11Z)) + Pinolenyl-coa -> Coenzyme A + Triacylglycerol (16:0/18:1(11Z)/18:3(5Z,9Z,12Z))  (cytosol)
   Genes: NBO_3g0019-t26_1-p1

15. Delta5 desaturase (18:2(9Z,12Z)/18:3(5Z,9Z,12Z)) (DGTSD5DS1829Z12Z1835Z9Z12Z)
   Diacylglyceryl-N,N,N-trimethylhomoserine (18:2(9Z,12Z)/18:2(9Z,12Z)) + 2 Nicotinamide adenine dinucleotide - reduced + O2 -> Diacylglyceryl-N,N,N-trimethylhomoserine (18:2(9Z,12Z)/18:3(5Z,9Z,12Z)) + 2 H2O + 2 Nicotinamide adenine dinucleotide  (cytosol)
   Genes: NBO_26g0010-t26_1-p1

16. Glycerol-3-phosphate: acyl-coa acyltransferase (16:0) (G3PAT160_1), EC 2.3.1.15
   Glycerol 3-phosphate + Palmitoyl-CoA (n-C16:0CoA) -> 1-hexadecanoyl-sn-glycerol 3-phosphate + Coenzyme A  (cytosol)
   Genes: NBO_3g0022-t26_1-p1

17. Delta5 desaturase (18:1(9Z)/18:3(5Z,9Z,12Z)) (PE) (PED5DS1819Z1835Z9Z12Z)
   2 Nicotinamide adenine dinucleotide - reduced + O2 + Phosphatidylethanolamine (18:1(9Z)/18:2(9Z,12Z)) -> 2 H2O + 2 Nicotinamide adenine dinucleotide + Phosphatidylethanolamine (18:1(9Z)/18:3(5Z,9Z,12Z))  (cytosol)
   Genes: NBO_26g0010-t26_1-p1

18. Acyl-CoA: diacylglycerol acyltransferase (18:4(5Z,9Z,12Z,15Z)) (ACOADAGAT16018111Z1845Z9Z12Z15Z)
   1,2-Diacyl-sn-glycerol (1-hexadecanoyl,2-(11Z)-octadecenoyl, 16:0/18:1(11Z)) + Coniferonyl-coa -> Coenzyme A + Triacylglycerol (16:0/18:1(11Z)/18:4(5Z,9Z,12Z,15Z))  (cytosol)
   Genes: NBO_3g0019-t26_1-p1

19. Acyl-CoA: diacylglycerol acyltransferase (18:4(5Z,9Z,12Z,15Z)) (ACOADAGAT18111Z18111Z1845Z9Z12Z15Z)
   1,2-Diacyl-sn-glycerol (1,2-di-(11Z)-octadecenoyl, 18:1(11Z)/18:1(11Z)) + Coniferonyl-coa -> Coenzyme A + Triacylglycerol (18:1(11Z)/18:1(11Z)/18:4(5Z,9Z,12Z,15Z))  (cytosol)
   Genes: NBO_3g0019-t26_1-p1

20. Long-chain acyl-CoA synthetase (18:1(9Z)) (FACOAL181_1)
   ATP + Coenzyme A + Octadecenoate (18:1(9Z)) -> AMP + (9Z)-octadecenoyl-coa + Diphosphate  (cytosol)
   Genes: NBO_62gi001-t26_1-p1

21. Acyl-CoA: diacylglycerol acyltransferase (18:1(9Z)) (ACOADAGAT16018111Z1819Z)
   1,2-Diacyl-sn-glycerol (1-hexadecanoyl,2-(11Z)-octadecenoyl, 16:0/18:1(11Z)) + (9Z)-octadecenoyl-coa -> Coenzyme A + Triacylglycerol (16:0/18:1(11Z)/18:1(9Z))  (cytosol)
   Genes: NBO_3g0019-t26_1-p1

22. Acyl-CoA: diacylglycerol acyltransferase (18:1(9Z)) (ACOADAGAT18111Z1819Z1819Z)
   1,2-Diacyl-sn-glycerol (1-(11Z)-octadecenoyl,2-(9Z)-octadecenoyl, 18:1(11Z)/18:1(9Z)) + (9Z)-octadecenoyl-coa -> Coenzyme A + Triacylglycerol (18:1(11Z)/18:1(9Z)/18:1(9Z))  (cytosol)
   Genes: NBO_3g0019-t26_1-p1

23. Acyl-CoA: diacylglycerol acyltransferase (18:1(9Z)) (ACOADAGAT1819Z1819Z1819Z)
   1,2-Diacyl-sn-glycerol (1,2-di-(9Z)-octadecenoyl, 18:1(9Z)/18:1(9Z)) + (9Z)-octadecenoyl-coa -> Coenzyme A + Triacylglycerol (18:1(9Z)/18:1(9Z)/18:1(9Z))  (cytosol)
   Genes: NBO_3g0019-t26_1-p1

24. Acyl-CoA: diacylglycerol acyltransferase (18:1(9Z)) (ACOADAGAT1601819Z1819Z)
   1,2-Diacyl-sn-glycerol (1-hexadecanoyl,2-(9Z)-octadecenoyl, 16:0/18:1(9Z)) + (9Z)-octadecenoyl-coa -> Coenzyme A + Triacylglycerol (16:0/18:1(9Z)/18:1(9Z))  (cytosol)
   Genes: NBO_3g0019-t26_1-p1

25. Acyl-CoA: diacylglycerol acyltransferase (18:1(9Z)) (ACOADAGAT1819Z18111Z1819Z)
   1,2-Diacyl-sn-glycerol (1-(9Z)-octadecenoyl,2-(11Z)-octadecenoyl, 18:1(9Z)/18:1(11Z)) + (9Z)-octadecenoyl-coa -> Coenzyme A + Triacylglycerol (18:1(9Z)/18:1(11Z)/18:1(9Z))  (cytosol)
   Genes: NBO_3g0019-t26_1-p1

26. Acyl-CoA: diacylglycerol acyltransferase (18:1(9Z)) (ACOADAGAT1801819Z1819Z)
   1,2-Diacyl-sn-glycerol (1-octadecanoyl,2-(9Z)-octadecenoyl, 18:0/18:1(9Z)) + (9Z)-octadecenoyl-coa -> Coenzyme A + Triacylglycerol (18:0/18:1(9Z)/18:1(9Z))  (cytosol)
   Genes: NBO_3g0019-t26_1-p1

27. Acyl-CoA: diacylglycerol acyltransferase (18:1(9Z)) (ACOADAGAT18111Z18111Z1819Z)
   1,2-Diacyl-sn-glycerol (1,2-di-(11Z)-octadecenoyl, 18:1(11Z)/18:1(11Z)) + (9Z)-octadecenoyl-coa -> Coenzyme A + Triacylglycerol (18:1(11Z)/18:1(11Z)/18:1(9Z))  (cytosol)
   Genes: NBO_3g0019-t26_1-p1

28. Glycerol-3-phosphate: acyl-coa acyltransferase (18:1(9Z)) (G3PAT1819Z)
   Glycerol 3-phosphate + (9Z)-octadecenoyl-coa -> 1-octadec-9-enoyl-sn-glycerol 3-phosphate + Coenzyme A  (cytosol)
   Genes: NBO_3g0022-t26_1-p1

29. Delta5 desaturase (18:1(11Z)/18:3(5Z,9Z,12Z)) (PE) (PED5DS18111Z1835Z9Z12Z)
   2 Nicotinamide adenine dinucleotide - reduced + O2 + Phosphatidylethanolamine (18:1(11Z)/18:2(9Z,12Z)) -> 2 H2O + 2 Nicotinamide adenine dinucleotide + Phosphatidylethanolamine (18:1(11Z)/18:3(5Z,9Z,12Z))  (cytosol)
   Genes: NBO_26g0010-t26_1-p1

30. Triglycerol synthesis (TRIGS_SC)
   0.01 1 2 Diacylglycerol yeast specific + 0.02 Decanoyl-CoA (n-C10:0CoA) + 0.06 Dodecanoyl-CoA (n-C12:0CoA) + 0.17 Hexadecenoyl-CoA (n-C16:1CoA) + 0.09 Octadecynoyl CoA n C182CoA + 0.24 Octadecenoyl-CoA (n-C18:1CoA) + 0.27 Palmitoyl-CoA (n-C16:0CoA) + 0.05 Stearoyl-CoA (n-C18:0CoA) + 0.1 Tetradecanoyl-CoA (n-C14:0CoA) -> Coenzyme A + 0.01 Triglyceride yeast specific  (cytosol)
   Genes: NBO_3g0019-t26_1-p1

31. Acyl-CoA: diacylglycerol acyltransferase (16:0) (ACOADAGAT16018111Z160)
   1,2-Diacyl-sn-glycerol (1-hexadecanoyl,2-(11Z)-octadecenoyl, 16:0/18:1(11Z)) + Palmitoyl-CoA (n-C16:0CoA) -> Coenzyme A + Triacylglycerol (16:0/18:1(11Z)/16:0)  (cytosol)
   Genes: NBO_3g0019-t26_1-p1

32. Acyl-CoA: diacylglycerol acyltransferase (18:3(5Z,9Z,12Z)) (ACOADAGAT18111Z18111Z1835Z9Z12Z)
   1,2-Diacyl-sn-glycerol (1,2-di-(11Z)-octadecenoyl, 18:1(11Z)/18:1(11Z)) + Pinolenyl-coa -> Coenzyme A + Triacylglycerol (18:1(11Z)/18:1(11Z)/18:3(5Z,9Z,12Z))  (cytosol)
   Genes: NBO_3g0019-t26_1-p1

33. Delta5 desaturase (16:0/18:3(5Z,9Z,12Z)) (DGTSD5DS1601835Z9Z12Z)
   Diacylglyceryl-N,N,N-trimethylhomoserine (16:0/18:2(9Z,12Z)) + 2 Nicotinamide adenine dinucleotide - reduced + O2 -> Diacylglyceryl-N,N,N-trimethylhomoserine (16:0/18:3(5Z,9Z,12Z)) + 2 H2O + 2 Nicotinamide adenine dinucleotide  (cytosol)
   Genes: NBO_26g0010-t26_1-p1

34. Delta5 desaturase (18:1(11Z)/18:3(5Z,9Z,12Z)) (DGTS) (DGTSD5DS18111Z1835Z9Z12Z)
   Diacylglyceryl-N,N,N-trimethylhomoserine (18:1(11Z)/18:2(9Z,12Z)) + 2 Nicotinamide adenine dinucleotide - reduced + O2 -> Diacylglyceryl-N,N,N-trimethylhomoserine (18:1(11Z)/18:3(5Z,9Z,12Z)) + 2 H2O + 2 Nicotinamide adenine dinucleotide  (cytosol)
   Genes: NBO_26g0010-t26_1-p1

35. Long-chain acyl-CoA synthetase (18:0) (FACOAL180_1)
   ATP + Coenzyme A + Octadecanoate (n-C18:0) -> AMP + Octadecanoyl-coa + Diphosphate  (cytosol)
   Genes: NBO_62gi001-t26_1-p1

36. Acyl-CoA: diacylglycerol acyltransferase (18:0) (ACOADAGAT16018111Z180)
   1,2-Diacyl-sn-glycerol (1-hexadecanoyl,2-(11Z)-octadecenoyl, 16:0/18:1(11Z)) + Octadecanoyl-coa -> Coenzyme A + Triacylglycerol (16:0/18:1(11Z)/18:0)  (cytosol)
   Genes: NBO_3g0019-t26_1-p1

37. Acyl-CoA: diacylglycerol acyltransferase (18:0) (ACOADAGAT1601819Z180)
   1,2-Diacyl-sn-glycerol (1-hexadecanoyl,2-(9Z)-octadecenoyl, 16:0/18:1(9Z)) + Octadecanoyl-coa -> Coenzyme A + Triacylglycerol (16:0/18:1(9Z)/18:0)  (cytosol)
   Genes: NBO_3g0019-t26_1-p1

38. Glycerol-3-phosphate: acyl-coa acyltransferase (18:0) (G3PAT180_1)
   Glycerol 3-phosphate + Octadecanoyl-coa -> 1-octadecanoyl-sn-glycerol 3-phosphate + Coenzyme A  (cytosol)
   Genes: NBO_3g0022-t26_1-p1

39. Acyl-CoA: diacylglycerol acyltransferase (18:0) (ACOADAGAT1819Z1819Z180)
   1,2-Diacyl-sn-glycerol (1,2-di-(9Z)-octadecenoyl, 18:1(9Z)/18:1(9Z)) + Octadecanoyl-coa -> Coenzyme A + Triacylglycerol (18:1(9Z)/18:1(9Z)/18:0)  (cytosol)
   Genes: NBO_3g0019-t26_1-p1

40. Acyl-CoA: diacylglycerol acyltransferase (18:0) (ACOADAGAT18111Z18111Z180)
   1,2-Diacyl-sn-glycerol (1,2-di-(11Z)-octadecenoyl, 18:1(11Z)/18:1(11Z)) + Octadecanoyl-coa -> Coenzyme A + Triacylglycerol (18:1(11Z)/18:1(11Z)/18:0)  (cytosol)
   Genes: NBO_3g0019-t26_1-p1

41. Acyl-CoA: diacylglycerol acyltransferase (18:0) (ACOADAGAT18111Z1819Z180)
   1,2-Diacyl-sn-glycerol (1-(11Z)-octadecenoyl,2-(9Z)-octadecenoyl, 18:1(11Z)/18:1(9Z)) + Octadecanoyl-coa -> Coenzyme A + Triacylglycerol (18:1(11Z)/18:1(9Z)/18:0)  (cytosol)
   Genes: NBO_3g0019-t26_1-p1

42. Acyl-CoA: diacylglycerol acyltransferase (18:0) (ACOADAGAT1819Z18111Z180)
   1,2-Diacyl-sn-glycerol (1-(9Z)-octadecenoyl,2-(11Z)-octadecenoyl, 18:1(9Z)/18:1(11Z)) + Octadecanoyl-coa -> Coenzyme A + Triacylglycerol (18:1(9Z)/18:1(11Z)/18:0)  (cytosol)
   Genes: NBO_3g0019-t26_1-p1

43. Acyl-CoA: diacylglycerol acyltransferase (18:0) (ACOADAGAT1801819Z180)
   1,2-Diacyl-sn-glycerol (1-octadecanoyl,2-(9Z)-octadecenoyl, 18:0/18:1(9Z)) + Octadecanoyl-coa -> Coenzyme A + Triacylglycerol (18:0/18:1(9Z)/18:0)  (cytosol)
   Genes: NBO_3g0019-t26_1-p1

44. Delta5 desaturase (18:0/18:3(5Z,9Z,12Z)) (PED5DS1801835Z9Z12Z)
   2 Nicotinamide adenine dinucleotide - reduced + O2 + Phosphatidylethanolamine (18:0/18:2(9Z,12Z)) -> 2 H2O + 2 Nicotinamide adenine dinucleotide + Phosphatidylethanolamine (18:0/18:3(5Z,9Z,12Z))  (cytosol)
   Genes: NBO_26g0010-t26_1-p1

45. Phosphatidate phosphatase (18:1(11Z)/18:1(9Z)) (PAPA18111Z1819Z)
   H2O + 1-(11Z)-octadecenoyl,2-(9Z)-octadecenoyl-sn-glycerol 3-phosphate -> 1,2-Diacyl-sn-glycerol (1-(11Z)-octadecenoyl,2-(9Z)-octadecenoyl, 18:1(11Z)/18:1(9Z)) + Phosphate  (cytosol)

46. Acyl-CoA: diacylglycerol acyltransferase (18:4(5Z,9Z,12Z,15Z)) (ACOADAGAT18111Z1819Z1845Z9Z12Z15Z)
   1,2-Diacyl-sn-glycerol (1-(11Z)-octadecenoyl,2-(9Z)-octadecenoyl, 18:1(11Z)/18:1(9Z)) + Coniferonyl-coa -> Coenzyme A + Triacylglycerol (18:1(11Z)/18:1(9Z)/18:4(5Z,9Z,12Z,15Z))  (cytosol)
   Genes: NBO_3g0019-t26_1-p1

47. Acyl-CoA: diacylglycerol acyltransferase (18:3(5Z,9Z,12Z)) (ACOADAGAT18111Z1819Z1835Z9Z12Z)
   1,2-Diacyl-sn-glycerol (1-(11Z)-octadecenoyl,2-(9Z)-octadecenoyl, 18:1(11Z)/18:1(9Z)) + Pinolenyl-coa -> Coenzyme A + Triacylglycerol (18:1(11Z)/18:1(9Z)/18:3(5Z,9Z,12Z))  (cytosol)
   Genes: NBO_3g0019-t26_1-p1

48. Acyl-CoA: diacylglycerol acyltransferase (16:0) (ACOADAGAT18111Z1819Z160)
   1,2-Diacyl-sn-glycerol (1-(11Z)-octadecenoyl,2-(9Z)-octadecenoyl, 18:1(11Z)/18:1(9Z)) + Palmitoyl-CoA (n-C16:0CoA) -> Coenzyme A + Triacylglycerol (18:1(11Z)/18:1(9Z)/16:0)  (cytosol)
   Genes: NBO_3g0019-t26_1-p1

49. Phosphatidate phosphatase (18:1(9Z)/18:1(11Z)) (PAPA1819Z18111Z)
   H2O + 1-(9Z)-octadecenoyl,2-(11Z)-octadecenoyl-sn-glycerol 3-phosphate -> 1,2-Diacyl-sn-glycerol (1-(9Z)-octadecenoyl,2-(11Z)-octadecenoyl, 18:1(9Z)/18:1(11Z)) + Phosphate  (cytosol)

50. Acyl-CoA: diacylglycerol acyltransferase (18:4(5Z,9Z,12Z,15Z)) (ACOADAGAT1819Z18111Z1845Z9Z12Z15Z)
   1,2-Diacyl-sn-glycerol (1-(9Z)-octadecenoyl,2-(11Z)-octadecenoyl, 18:1(9Z)/18:1(11Z)) + Coniferonyl-coa -> Coenzyme A + Triacylglycerol (18:1(9Z)/18:1(11Z)/18:4(5Z,9Z,12Z,15Z))  (cytosol)
   Genes: NBO_3g0019-t26_1-p1

51. Acyl-CoA: diacylglycerol acyltransferase (18:3(5Z,9Z,12Z)) (ACOADAGAT1819Z18111Z1835Z9Z12Z)
   1,2-Diacyl-sn-glycerol (1-(9Z)-octadecenoyl,2-(11Z)-octadecenoyl, 18:1(9Z)/18:1(11Z)) + Pinolenyl-coa -> Coenzyme A + Triacylglycerol (18:1(9Z)/18:1(11Z)/18:3(5Z,9Z,12Z))  (cytosol)
   Genes: NBO_3g0019-t26_1-p1

52. Acyl-CoA: diacylglycerol acyltransferase (16:0) (ACOADAGAT1819Z18111Z160)
   1,2-Diacyl-sn-glycerol (1-(9Z)-octadecenoyl,2-(11Z)-octadecenoyl, 18:1(9Z)/18:1(11Z)) + Palmitoyl-CoA (n-C16:0CoA) -> Coenzyme A + Triacylglycerol (18:1(9Z)/18:1(11Z)/16:0)  (cytosol)
   Genes: NBO_3g0019-t26_1-p1

53. Phosphatidate phosphatase (18:1(9Z)/18:1(9Z)) (PAPA1819Z1819Z)
   H2O + 1,2-di-(9Z)-octadecenoyl-sn-glycerol 3-phosphate -> 1,2-Diacyl-sn-glycerol (1,2-di-(9Z)-octadecenoyl, 18:1(9Z)/18:1(9Z)) + Phosphate  (cytosol)

54. Acyl-CoA: diacylglycerol acyltransferase (18:3(5Z,9Z,12Z)) (ACOADAGAT1819Z1819Z1835Z9Z12Z)
   1,2-Diacyl-sn-glycerol (1,2-di-(9Z)-octadecenoyl, 18:1(9Z)/18:1(9Z)) + Pinolenyl-coa -> Coenzyme A + Triacylglycerol (18:1(9Z)/18:1(9Z)/18:3(5Z,9Z,12Z))  (cytosol)
   Genes: NBO_3g0019-t26_1-p1

55. Acyl-CoA: diacylglycerol acyltransferase (16:0) (ACOADAGAT1819Z1819Z160)
   1,2-Diacyl-sn-glycerol (1,2-di-(9Z)-octadecenoyl, 18:1(9Z)/18:1(9Z)) + Palmitoyl-CoA (n-C16:0CoA) -> Coenzyme A + Triacylglycerol (18:1(9Z)/18:1(9Z)/16:0)  (cytosol)
   Genes: NBO_3g0019-t26_1-p1

56. Acyl-CoA: diacylglycerol acyltransferase (18:4(5Z,9Z,12Z,15Z)) (ACOADAGAT1819Z1819Z1845Z9Z12Z15Z)
   1,2-Diacyl-sn-glycerol (1,2-di-(9Z)-octadecenoyl, 18:1(9Z)/18:1(9Z)) + Coniferonyl-coa -> Coenzyme A + Triacylglycerol (18:1(9Z)/18:1(9Z)/18:4(5Z,9Z,12Z,15Z))  (cytosol)
   Genes: NBO_3g0019-t26_1-p1

57. Phosphatidate phosphatase (16:0/18:1(9Z)) (PAPA1601819Z)
   H2O + 1-hexadecanoyl,2-(9Z)-octadecenoyl-sn-glycerol 3-phosphate -> 1,2-Diacyl-sn-glycerol (1-hexadecanoyl,2-(9Z)-octadecenoyl, 16:0/18:1(9Z)) + Phosphate  (cytosol)

58. Acyl-CoA: diacylglycerol acyltransferase (18:3(5Z,9Z,12Z)) (ACOADAGAT1601819Z1835Z9Z12Z)
   1,2-Diacyl-sn-glycerol (1-hexadecanoyl,2-(9Z)-octadecenoyl, 16:0/18:1(9Z)) + Pinolenyl-coa -> Coenzyme A + Triacylglycerol (16:0/18:1(9Z)/18:3(5Z,9Z,12Z))  (cytosol)
   Genes: NBO_3g0019-t26_1-p1

59. Acyl-CoA: diacylglycerol acyltransferase (18:4(5Z,9Z,12Z,15Z)) (ACOADAGAT1601819Z1845Z9Z12Z15Z)
   1,2-Diacyl-sn-glycerol (1-hexadecanoyl,2-(9Z)-octadecenoyl, 16:0/18:1(9Z)) + Coniferonyl-coa -> Coenzyme A + Triacylglycerol (16:0/18:1(9Z)/18:4(5Z,9Z,12Z,15Z))  (cytosol)
   Genes: NBO_3g0019-t26_1-p1

60. Acyl-CoA: diacylglycerol acyltransferase (16:0) (ACOADAGAT1601819Z160)
   1,2-Diacyl-sn-glycerol (1-hexadecanoyl,2-(9Z)-octadecenoyl, 16:0/18:1(9Z)) + Palmitoyl-CoA (n-C16:0CoA) -> Coenzyme A + Triacylglycerol (16:0/18:1(9Z)/16:0)  (cytosol)
   Genes: NBO_3g0019-t26_1-p1

61. Phosphatidate phosphatase (18:0/18:1(9Z)) (PAPA1801819Z)
   H2O + 1-octadecanoyl,2-(9Z)-octadecenoyl-sn-glycerol 3-phosphate -> 1,2-Diacyl-sn-glycerol (1-octadecanoyl,2-(9Z)-octadecenoyl, 18:0/18:1(9Z)) + Phosphate  (cytosol)

62. Acyl-CoA: diacylglycerol acyltransferase (18:4(5Z,9Z,12Z,15Z)) (ACOADAGAT1801819Z1845Z9Z12Z15Z)
   1,2-Diacyl-sn-glycerol (1-octadecanoyl,2-(9Z)-octadecenoyl, 18:0/18:1(9Z)) + Coniferonyl-coa -> Coenzyme A + Triacylglycerol (18:0/18:1(9Z)/18:4(5Z,9Z,12Z,15Z))  (cytosol)
   Genes: NBO_3g0019-t26_1-p1

63. Acyl-CoA: diacylglycerol acyltransferase (16:0) (ACOADAGAT1801819Z160)
   1,2-Diacyl-sn-glycerol (1-octadecanoyl,2-(9Z)-octadecenoyl, 18:0/18:1(9Z)) + Palmitoyl-CoA (n-C16:0CoA) -> Coenzyme A + Triacylglycerol (18:0/18:1(9Z)/16:0)  (cytosol)
   Genes: NBO_3g0019-t26_1-p1

64. Acyl-CoA: diacylglycerol acyltransferase (18:3(5Z,9Z,12Z)) (ACOADAGAT1801819Z1835Z9Z12Z)
   1,2-Diacyl-sn-glycerol (1-octadecanoyl,2-(9Z)-octadecenoyl, 18:0/18:1(9Z)) + Pinolenyl-coa -> Coenzyme A + Triacylglycerol (18:0/18:1(9Z)/18:3(5Z,9Z,12Z))  (cytosol)
   Genes: NBO_3g0019-t26_1-p1

Genes: NBO_66g0029-t26_1-p1, NBO_3g0019-t26_1-p1, NBO_26g0010-t26_1-p1, NBO_62gi001-t26_1-p1, NBO_3g0022-t26_1-p1